Path2Models BMID000000142581: Citrate cycle (TCA cycle)
Organism: Listeria monocytogenes SLCC2372
19 reactions and 20 genes.
The model assigns no subsystems; reactions are grouped by the KEGG pathway of their KEGG reaction, so a group may be only a fragment of its pathway. Arrows are two-way because the pipeline did not curate directions.

reaction | equation | compartment | EC | gene rule | PMID
MNXR5404_i: oxalosuccinate carboxy-lyase (2-oxoglutarate-forming) | H(+) + oxalatosuccinate(3-) <=> CO(2) + 2-oxoglutarate | intracellular | 1.1.1.41, 1.1.1.42, 4.1.1.- | LMOSLCC2372_1629 | -
MNXR31728_i: Isocitrate:NAD+ oxidoreductase (decarboxylating) | NAD(+) + isocitrate(3-) <=> NADH(2-) + CO(2) + 2-oxoglutarate | intracellular | 1.1.1.286, 1.1.1.41 | LMOSLCC2372_1629 | -
MNXR3972_i: 2-oxoglutarate:ferredoxin oxidoreductase (decarboxylating) | 2 H(+) + CO(2) + 2 reduced ferredoxin + succinyl-CoA(5-) <=> CoA + 2 oxidized ferredoxin + 2-oxoglutarate | intracellular | 1.2.7.3 | LMOSLCC2372_1069 or LMOSLCC2372_1432 | -
MNXR59171_i: R00621 | 2 H(+) + 2-oxoglutarate + Thiamine diphosphate <=> CO(2) + 3-Carboxy-1-hydroxypropyl-ThPP | intracellular | 1.2.4.2 | LMOSLCC2372_1069 or LMOSLCC2372_1432 | -
MNXR59473_i: R03316 | [Dihydrolipoyllysine-residue succinyltransferase] S-succinyldihydrolipoyllysine + Thiamine diphosphate <=> 3-Carboxy-1-hydroxypropyl-ThPP + Enzyme N6-(lipoyl)lysine | intracellular | 1.2.4.2 | LMOSLCC2372_1069 or LMOSLCC2372_1432 | -
MNXR59470_i: R03270 | H(+) + [Dihydrolipoyllysine-residue acetyltransferase] S-acetyldihydrolipoyllysine + Thiamine diphosphate <=> 2-Hydroxyethyl-ThPP + Enzyme N6-(lipoyl)lysine | intracellular | 1.2.4.1 | LMOSLCC2372_1066 or LMOSLCC2372_1067 or LMOSLCC2372_1068 or LMOSLCC2372_1069 or LMOSLCC2372_1432 | -
MNXR59103_i: pyruvate:thiamin diphosphate acetaldehydetransferase (decarboxylating) | H(+) + H(+) + pyruvate + Thiamine diphosphate <=> CO(2) + 2-Hydroxyethyl-ThPP | intracellular | 1.2.4.1, 2.2.1.6, 4.1.1.1 | LMOSLCC2372_1066 or LMOSLCC2372_1067 or LMOSLCC2372_2050 or LMOSLCC2372_2051 or LMOSLCC2372_2073 or LMOSLCC2372_1068 or LMOSLCC2372_1069 or LMOSLCC2372_1432 | -
MNXR56605_i: pyruvate:ferredoxin 2-oxidoreductase (CoA-acetylating) | H(+) + CO(2) + reduced ferredoxin + acetyl-CoA(4-) <=> CoA + oxidized ferredoxin + pyruvate | intracellular | 1.2.7.-, 1.2.7.1 | LMOSLCC2372_1066 or LMOSLCC2372_1067 or LMOSLCC2372_1068 or LMOSLCC2372_1069 or LMOSLCC2372_1432 or LMOSLCC2372_1467 or LMOSLCC2372_1983 or LMOSLCC2372_0839 | -
MNXR4112_i: Pyruvate:carbon-dioxide ligase (ADP-forming) | pyruvate + ATP + bicarbonate <=> H(+) + oxaloacetate + ADP + phosphate | intracellular | 6.4.1.1 | LMOSLCC2372_1086 | -
MNXR1298_i: acetyl-CoA:oxaloacetate C-acetyltransferase (thioester-hydrolysing) | H2O + acetyl-CoA(4-) + oxaloacetate <=> H(+) + CoA + citrate | intracellular | 2.3.3.1, 2.3.3.3, 4.1.3.7 | LMOSLCC2372_1630 | -
MNXR443_i: citrate hydro-lyase (cis-aconitate-forming) | H2O + cis-aconitate(3-) <=> citrate | intracellular | 4.2.1.3, 4.2.1.4 | LMOSLCC2372_1707 | -
MNXR389_i: acetyl-CoA:oxaloacetate C-acetyltransferase [(pro-S)-carboxymethyl-forming, ADP-phosphorylating] | CoA + citrate + ATP <=> acetyl-CoA(4-) + oxaloacetate + ADP + phosphate | intracellular | 2.3.3.8, 4.1.3.6 | LMOSLCC2372_1630 | -
MNXR15075_i: acetyl-CoA:enzyme N6-(dihydrolipoyl)lysine S-acetyltransferase | dihydrolipoylprotein + acetyl-CoA(4-) <=> CoA + [Dihydrolipoyllysine-residue acetyltransferase] S-acetyldihydrolipoyllysine | intracellular | 2.3.1.12 | LMOSLCC2372_1068 or LMOSLCC2372_1066 or LMOSLCC2372_1067 or LMOSLCC2372_1069 or LMOSLCC2372_1432 | -
MNXR60456_i: enzyme N6-(dihydrolipoyl)lysine:NAD+ oxidoreductase | H(+) + NADH(2-) + Enzyme N6-(lipoyl)lysine <=> dihydrolipoylprotein + NAD(+) | intracellular | 1.8.1.4 | LMOSLCC2372_1069 or LMOSLCC2372_1432 or LMOSLCC2372_1433 or LMOSLCC2372_1434 or LMOSLCC2372_1435 or LMOSLCC2372_1066 or LMOSLCC2372_1067 or LMOSLCC2372_1068 | -
MNXR15076_i: succinyl-CoA:enzyme N6-(dihydrolipoyl)lysine S-succinyltransferase | dihydrolipoylprotein + succinyl-CoA(5-) <=> CoA + [Dihydrolipoyllysine-residue succinyltransferase] S-succinyldihydrolipoyllysine | intracellular | 2.3.1.61 | LMOSLCC2372_1069 or LMOSLCC2372_1432 | -
MNXR35657_i: Isocitrate:NADP+ oxidoreductase | H(+) + oxalatosuccinate(3-) + NADPH <=> NADP(+) + isocitrate(3-) | intracellular | 1.1.1.42 | LMOSLCC2372_1629 | -
MNXR30609_i: isocitrate hydro-lyase (cis-aconitate-forming) | H2O + cis-aconitate(3-) <=> isocitrate(3-) | intracellular | 4.2.1.3 | LMOSLCC2372_1707 | -
MNXR35686_i: Succinate:ubiquinone oxidoreductase | succinate(2-) + Ubiquinone <=> Ubiquinol + fumarate(2-) | intracellular | 1.3.5.1 | LMOSLCC2372_0356 | -
MNXR2338_i: (S)-malate hydro-lyase (fumarate-forming) | H2O + fumarate(2-) <=> (S)-malate | intracellular | 4.2.1.2 | LMOSLCC2372_2293 | -

Genes: LMOSLCC2372_1066, LMOSLCC2372_1067, LMOSLCC2372_2050, LMOSLCC2372_2051, LMOSLCC2372_2073, LMOSLCC2372_1068, LMOSLCC2372_1069, LMOSLCC2372_1432, LMOSLCC2372_1433, LMOSLCC2372_1434, LMOSLCC2372_1435, LMOSLCC2372_1629, LMOSLCC2372_2293, LMOSLCC2372_1707, LMOSLCC2372_1630, LMOSLCC2372_1086, LMOSLCC2372_1467, LMOSLCC2372_1983, LMOSLCC2372_0839, LMOSLCC2372_0356